One subsystem of AGORA2 Escherichia coli PA2, a genome-scale metabolic model of Escherichia coli PA2, version 2.01: 8 reactions and 14 genes.

1. (5-Glutamyl)-peptide:amino-acid 5-glutamyltransferase, EC 2.3.2.2
   L-3-Cyanoalanine + L-glutamate + H+ <=> gamma-Glutamyl-beta-cyanoalanine + H2O  (cytosol)
   Genes: ECPA2_RS04845
   MetaNetX MNXR74185

2. (5-Glutamyl)-peptide:amino-acid 5-glutamyltransferase, EC 2.3.2.2
   L-3-Cyanoalanine + L-glutamate + 2 H+ => gamma-Glutamyl-3-aminopropiononitrile + CO2 + H2O  (cytosol)
   Genes: ECPA2_RS04845
   MetaNetX MNXR79647

3. Alanyl Aminopeptidase (Cys-Gly), EC 3.4.11.1, 3.4.11.2, 3.4.11.23, 3.4.13.-, 3.4.13.18
   L-cysteinylglycine + H2O => L-cysteine + Glycine  (cytosol)
   Genes: ECPA2_RS22660 or ECPA2_RS00705 or ECPA2_RS12290 or ECPA2_RS18510 or ECPA2_RS22135 or (ECPA2_RS27025 or ECPA2_RS27030) or ECPA2_RS09040 or (ECPA2_RS23840 or ECPA2_RS27025 or ECPA2_RS27030)
   Rhea 28786; KEGG R00899; MetaNetX MNXR95828

4. Gamma-Glutamylcysteine Synthetase, EC 6.3.2.2
   ATP + L-cysteine + L-glutamate => ADP + gamma-L-Glutamyl-L-cysteine + H+ + phosphate  (cytosol)
   Genes: ECPA2_RS08395
   Rhea 13288; KEGG R00894; MetaNetX MNXR100074

5. Glutathione Synthetase, EC 6.3.2.3
   ATP + gamma-L-Glutamyl-L-cysteine + Glycine => ADP + Reduced glutathione + H+ + phosphate  (cytosol)
   Genes: ECPA2_RS07065
   Rhea 13560; KEGG R00497; MetaNetX MNXR100450

6. Glutathione Peroxidase, EC 1.11.1.9
   2 Reduced glutathione + Hydrogen peroxide => Oxidized glutathione + 2 H2O  (cytosol)
   Genes: ECPA2_RS14005
   MetaNetX MNXR2828

7. glutathione disulfide reductase, EC 1.8.1.7
   2 Reduced glutathione + NADP+ <=> Oxidized glutathione + H+ + NADPH  (cytosol)
   Genes: ECPA2_RS04455
   MetaNetX MNXR2826

8. Gamma-glutamyltransferase, EC 2.3.2.2
   L-cysteinylglycine + L-glutamate => Reduced glutathione + H2O  (cytosol)
   Genes: ECPA2_RS04845
   MetaNetX MNXR31648

Subsystem: Glutathione metabolism